AGORA2 Escherichia coli O104 H4 str 11 4404, a genome-scale metabolic model of Escherichia coli O104 H4 str 11 4404: subsystems with one or two reactions

Toluene degradation
- (Hydroxymethylphenyl)succinyl-CoA + Nicotinamide adenine dinucleotide <-> Benzoylsuccinyl-CoA + proton + Nicotinamide adenine dinucleotide - reduced in the cytosol. (3S)-3-Hydroxyacyl-CoA:NAD+ oxidoreductase, encoded by EUHG_RS20685 or EUHG_RS12490.
- 4-Methylmuconolactone <-> 3-Methylmuconolactone in the cytosol. 4-Carboxymethyl-4-methylbut-2-en-1,4-olide methylmutase, encoded by WP_001295318.1.

Carbon fixation pathways in prokaryotes
- 3-hydroxypropanoyl-CoA(4-) <-> Water + acryloyl-CoA(4-) in the cytosol. 3-Hydroxypropionyl-CoA hydro-lyase, encoded by (EUHG_RS12490 or EUHG_RS20685) or (EUHG_RS23475 or WP_001069467.1).

Glycine, serine and threonine metabolism
- 2-Aminobut-2-enoate + Water <-> 2-Oxobutanoate + Ammonium in the cytosol. 2-Aminobut-2-enoate aminohydrolase (spontaneous), encoded by EUHG_RS22815.

Ether lipid metabolism
- Acyl coenzyme A + 1-Alkenylglycerophosphocholine <-> Choline plasmalogen + Coenzyme A + proton in the cytosol. Acyl-CoA:1-O-alk-1-enyl-glycero-3-phosphocholine 2-O-acyltransferase, encoded by WP_001213855.1.

Atrazine degradation
- Biuret + Water <-> Allophanate + Ammonium in the cytosol. biuret amidohydrolase, encoded by EUHG_RS15645 or WP_000114984.1.
- Biuret + Water + proton <-> Carbon dioxide + Ammonium + Urea in the cytosol. Biuret amidohydrolase, encoded by WP_000114984.1 or EUHG_RS15645.

Transport, extracellular
- Benzamide [extracellular space] <-> Benzamide [periplasm]. Benzamide diffusion extracellular to periplasm, no gene assigned.

C5-branched dibasic acid metabolism
- (3S)-Citryl-CoA <-> Acetyl-CoA + proton + Oxaloacetate in the cytosol. (3S)-citryl-CoA oxaloacetate-lyase (acetyl-CoA-forming), encoded by EUHG_RS03255 or WP_000478702.1.

Oxidative phosphorylation
- 2 Ferrocytochrome C + Hydrogen peroxide + 2 proton -> 2 Ferricytochrome c + 2 Water in the cytosol. Cytochrome c peroxidase (EC 1.11.1.5), encoded by WP_000784821.1.
- Water + Diphosphate -> proton + 2 hydrogenphosphate in the cytosol. Inorganic Diphosphatase (EC 3.6.1.1), encoded by WP_000055072.1 or EUHG_RS10405.

Biosynthesis of siderophore group nonribosomal peptides
- Water + Isochorismate -> 2,3-Dihydro-2,3-dihydroxybenzoate + Pyruvate in the cytosol. isochorismatase (EC 3.3.2.1), encoded by EUHG_RS06670 or WP_001007142.1.
- 2,3-Dihydro-2,3-dihydroxybenzoate + Nicotinamide adenine dinucleotide <-> 2,3-Dihydroxybenzoate + proton + Nicotinamide adenine dinucleotide - reduced in the cytosol. 2,3-dihydro-2,3-dihydroxybenzoate dehydrogenase (EC 1.3.1.28), encoded by EUHG_RS06665.

Polyketide sugar unit biosynthesis
- CDP-4-dehydro-3-6-dideoxy-D-glucose + Water + Nicotinamide adenine dinucleotide <-> CDP-4-dehydro-6-deoxy-D-glucose + proton + Nicotinamide adenine dinucleotide - reduced in the cytosol. CDP-4-dehydro-3,6-dideoxy-D-glucose:NAD+ 3-oxydoreductase, encoded by WP_000667068.1.
- CDP-4-dehydro-3-6-dideoxy-D-glucose + Water + Nicotinamide adenine dinucleotide phosphate <-> CDP-4-dehydro-6-deoxy-D-glucose + proton + Nicotinamide adenine dinucleotide phosphate - reduced in the cytosol. CDP-4-dehydro-3,6-dideoxy-D-glucose:NADP+ 3-oxydoreductase, encoded by WP_000667068.1.

Nicotine degradation
- 2,3-Dimethylmalate <-> Propionate + Pyruvate in the cytosol. 2,3-Dimethylmalate pyruvate-lyase, encoded by WP_000639996.1.
- Methylitaconate <-> 2,3-Dimethylmaleate in the cytosol. Methylitaconate delta2-delta3-isomerase, encoded by WP_000151588.1.

Primary amine metabolism
- Flavin adenine dinucleotide oxidized + Water + trimethylamine -> Flavin adenine dinucleotide reduced + proton + Trimethylamine N-oxide in the cytosol. NADH:trimethylamine-N-oxide oxidoreductase, irreversible, encoded by EUHG_RS04435 or EUHG_RS23035.
- 2 proton + Nicotinamide adenine dinucleotide - reduced + Trimethylamine N-oxide -> Water + Nicotinamide adenine dinucleotide + trimethylamine in the cytosol. NADH:trimethylamine-N-oxide oxidorductase, irreversible, encoded by EUHG_RS23035 or EUHG_RS04435.

Diterpenoid biosynthesis
- 2-Oxoglutarate + Gibberellin A9 + O2 <-> Carbon dioxide + Gibberellin A4 + Succinate in the cytosol. (Gibberellin-9),2-oxoglutarate:oxygen oxidoreductase (3beta-hydroxylating), encoded by WP_000004044.1.
- 2-Oxoglutarate + Gibberellin 20 + O2 -> Carbon dioxide + Gibberellin 1 + Succinate in the cytosol. (Gibberellin-20),2-oxoglutarate:oxygen oxidoreductase (3beta-hydroxylating), encoded by WP_000004044.1.

Heparan sulfate degradation
- Water + Lactulose -> D-Fructose + D-Galactose in the cytosol. B-galactosidase (Lactulose), encoded by 1068614.3.1808_12.peg or 1068614.3.3676_12.peg.

tRNA Charging
- L-Glutamyl-tRNA(Glu) + proton + Nicotinamide adenine dinucleotide phosphate - reduced -> L-Glutamate 1-semialdehyde + Nicotinamide adenine dinucleotide phosphate + tRNA (Glu) in the cytosol. glutamyl-tRNA reductase (EC 1.2.1.70), encoded by EUHG_RS02800 or WP_000173200.1.
- ATP + L-glutamate + tRNA (Glu) -> AMP + L-Glutamyl-tRNA(Glu) + Diphosphate in the cytosol. Glutamyl-tRNA synthetase (EC 6.1.1.17), encoded by EUHG_RS20295.

Glycosphingolipid metabolism
- gibberellin A1(1-) + Water -> GA2 + D-Galactose in the cytosol. Beta-Galactosidase (EC 3.2.1.23), encoded by EUHG_RS07785.

Arachidonic acid metabolism
- 5(S)-HPETE(1-) + 2 Reduced glutathione -> 5(S)-HETE + Oxidized glutathione + Water in the cytosol. Glutathione Peroxidase (EC 1.11.1.9), encoded by EUHG_RS24420 or WP_001154183.1.

Bile acid synthesis
- 3a,7a-Dihydroxy-5b-24-oxocholestanoyl-CoA + Coenzyme A -> chenodeoxycholoyl coenzyme a + Propanoyl-CoA in the cytosol. Propanoyl Coenzyme A C-Acyltransferase cytosolic, encoded by EUHG_RS07795 or WP_001386606.1.
- Nicotinamide adenine dinucleotide + 5beta-cholestane-3alpha,7alpha,26-triol <-> proton + Nicotinamide adenine dinucleotide - reduced + 3alpha,7alpha-dihydroxy-5beta-cholestan-26-al in the cytosol. Alcohol Dehydrogenase Bile Acid Biosynthesis, encoded by WP_000737352.1 or EUHG_RS10200 or EUHG_RS02650 or WP_001386983.1 or EUHG_RS14040 or WP_000061766.1 or EUHG_RS01370 or EUHG_RS28975 or EUHG_RS07875 or EUHG_RS12325.

Taurine and hypotaurine metabolism
- L-cysteate(1-) + proton -> Carbon dioxide + Taurine in the cytosol. 3-Sulfoalanine Carboxy-Lyase (EC 4.1.1.15, 4.1.1.29), encoded by WP_000978647.1 or WP_001295380.1.
- L-arginine + Taurine <-> Ornithine + Taurocyamine in the cytosol. L-arginine:taurine amidinotransferase, encoded by EUHG_RS09490 or WP_000130189.1 or EUHG_RS11975 or EUHG_RS05300 or EUHG_RS20025.

Histone phosphorylation
- Protein serine <-> [Protein]-D-serine in the cytosol. [Protein]-L-serine epimerase, encoded by WP_000201827.1 or EUHG_RS11865.
- ATP + Protein histidine -> ADP + proton + Protein N-pros-phosphohistidine in the cytosol. ATP:protein-L-histidine N(pi)-phosphotransferase, encoded by WP_000095707.1 or EUHG_RS16455 or EUHG_RS20910.

Limonene and pinene degradation
- cis-2-Methyl-5-isopropylhexa-2,5-dienal + Water + Nicotinamide adenine dinucleotide <-> cis-2-Methyl-5-isopropylhexa-2,5-dienoic acid + 2 proton + Nicotinamide adenine dinucleotide - reduced in the cytosol. cis-2-Methyl-5-isopropylhexa-2,5-dienal dehydrogenase, encoded by WP_000799956.1 or WP_001289162.1 or EUHG_RS14960.
- Water + Nicotinamide adenine dinucleotide + trans-2-Methyl-5-isopropylhexa-2,5-dienal <-> 2 proton + Nicotinamide adenine dinucleotide - reduced + trans-2-Methyl-5-isopropylhexa-2,5-dienoic acid in the cytosol. trans-2-Methyl-5-isopropylhexa-2,5-dienal dehydrogenase, encoded by EUHG_RS14960 or WP_001289162.1 or WP_000799956.1.

Naphthalene degradation
- 2-Methylnaphthalene + Fumarate -> Naphthyl-2-methyl-succinic acid in the cytosol. Spore photoproduct lyase (EC 4.1.99.-), encoded by WP_001076997.1.
- Naphthyl-2-methyl-succinic acid + Succinyl-CoA <-> Naphthyl-2-methyl-succinyl-CoA + Succinate in the cytosol. Acetyl-CoA:acetoacetyl-CoA transferase, alpha subunit (EC 2.8.3.8) (EC 2.8.3.-), encoded by EUHG_RS24500 and EUHG_RS24500.

D-Arginine and D-ornithine metabolism
- Ornithine <-> D-ornithinium(1+) in the cytosol. Ornithine racemase, encoded by EUHG_RS12490 or EUHG_RS20685.

Cyanoamino acid metabolism
- (Z)-Phenylacetaldehyde oxime <-> Benzyl cyanide + Water in the cytosol. (Z)-phenylacetaldehyde-oxime hydro-lyase, encoded by EUHG_RS11415 or EUHG_RS02905 or WP_000197840.1.

CoA catabolism
- Water + pantetheine -> cysteaminium + (R)-Pantothenate in the cytosol. (R)-Pantetheine Amidohydrolase (EC 3.5.1.92), encoded by EUHG_RS24010 or WP_000368485.1.
- N-[(R)-pantothenoyl]-L-cysteinate + ATP <-> N-((R)-4-Phosphopantothenoyl)-L-cysteine + ADP + proton in the cytosol. ATP:Pantothenate 4-Phosphotransferase (EC 2.7.1.33), encoded by EUHG_RS11840.

Lipoate metabolism
- ATP + Lipoate <-> lipoyl-AMP(1-) + Diphosphate in the cytosol. RE1944 (EC 2.3.1.65), encoded by EUHG_RS09600 or EUHG_RS09605.

Carbon fixation in photosynthetic organisms
- Water + Sedoheptulose 1,7-bisphosphate -> hydrogenphosphate + Sedoheptulose 7-phosphate in the cytosol. Sedoheptulose 1,7-bisphosphate 1-phosphohydrolase, encoded by EUHG_RS22170.

Isoquinoline alkaloid biosynthesis
- S-Adenosyl-L-methionine + Phospholipid olefinic fatty acid <-> S-Adenosyl-L-homocysteine + proton + Phospholipid methylene fatty acid in the cytosol. S-Adenosyl-L-methionine:unsaturated-phospholipid methyltransferase, encoded by EUHG_RS12545.